Lactobacillus agilis strain UMNLA3 (Tjmoutinho/Lactobacillus): Butanoate metabolism
Organism: Ligilactobacillus agilis
3 reactions and 2 genes.
The model file names no subsystems; reactions are grouped by the subsystem or pathway that their identifiers have in BiGG, VMH, KEGG or MetaCyc, so a group may be only a fragment of its pathway.

reaction | equation | compartment | EC | gene rule | PMID
rxn02112_c: (R,R)-Butane-2,3-diol:NAD+ oxidoreductase | NAD + BDOH <-> NADH + H+ + ACTN | cytosol | 1.1.1.4 | 1601_._12_._peg_._1560 | -
rxn02115_c: (R)-Acetoin racemase | ACTN <-> (S)-Acetoin | cytosol | 5.1.2.4 | 1601_._12_._peg_._830 | -
rxn01685_c: Acetoin:NAD+ oxidoreductase | NAD + ACTN <-> NADH + H+ + DTYL | cytosol | 1.1.1.-, 1.1.1.304, 1.1.1.5 | 1601_._12_._peg_._1560 | -